Cardiolipin Biosynthesis CL(10:0/i-13:0/i-17:0/i-21:0) (SMP0180973)

Organism: Homo sapiens
Category: Metabolic

Description:
Cardiolipin (CL) is an important component of the inner mitochondrial membrane where it constitutes about 20% of the total lipid composition. It is essential for the optimal function of numerous enzymes that are involved in mitochondrial energy metabolism (Wikipedia). Cardiolipin biosynthesis occurs mainly in the mitochondria, but there also exists an alternative synthesis route for CDP-diacylglycerol that takes place in the endoplasmic reticulum. This second route may supplement this pathway. All membrane-localized enzymes are coloured dark green in the image. First, dihydroxyacetone phosphate (or glycerone phosphate) from glycolysis is used by the cytosolic enzyme glycerol-3-phosphate dehydrogenase [NAD(+)] to synthesize sn-glycerol 3-phosphate. Second, the mitochondrial outer membrane enzyme glycerol-3-phosphate acyltransferase esterifies an acyl-group to the sn-1 position of sn-glycerol 3-phosphate to form 1-acyl-sn-glycerol 3-phosphate (lysophosphatidic acid or LPA). Third, the enzyme 1-acyl-sn-glycerol-3-phosphate acyltransferase converts LPA into phosphatidic acid (PA or 1,2-diacyl-sn-glycerol 3-phosphate) by esterifying an acyl-group to the sn-2 position of the glycerol backbone. PA is then transferred to the inner mitochondrial membrane to continue cardiolipin synthesis. Fourth, magnesium-dependent phosphatidate cytidylyltransferase catalyzes the conversion of PA into CDP-diacylglycerol. Fifth, CDP-diacylglycerol--glycerol-3-phosphate 3-phosphatidyltransferase synthesizes phosphatidylglycerophosphate (PGP). Sixth, phosphatidylglycerophosphatase and protein-tyrosine phosphatase dephosphorylates PGP to form phosphatidylglycerol (PG). Last, cardiolipin synthase catalyzes the synthesis of cardiolipin by transferring a phosphatidyl group from a second CDP-diacylglycerol to PG. It requires a divalent metal cation cofactor.

References:
PMID 16678169, PMID 21173190, PMID 22409430, PMID 18238778, PMID 16460752, PMID 24549054, PMID 7772607, PMID 14702039, PMID 17974005